Glycine, serine and threonine metabolism in an organism or community that the file does not name
Subsystem of A_muciniphila (behzadk/ParaGEM), a genome-scale metabolic model of an organism or community that the file does not name. It holds 3 reactions and 2 genes.
The model file names no subsystems; reactions are grouped by the subsystem or pathway that their identifiers have in BiGG, VMH, KEGG or MetaCyc, so a group may be only a fragment of its pathway.

- Glycine + H+ + Lipoylprotein → CO2 + S Aminomethyldihydrolipoylprotein in the cytosol. Glycine-cleavage complex (EC 1.4.4.2), encoded by ACD04286_1.
- NAD+ + Dihydrolipoyl carrier protein LarG → H+ + NADH + Lipoyl carrier protein LarG in the cytosol. Dihydrolipoamide dehydrogenase, no gene assigned.
- L-Serine → H+ + Pyruvate + Ammonia in the cytosol. SER AL (EC 4.3.1.19), encoded by ACD04422_1.